# Bacterial secretion system - Methylomonas sp. EFPC1
KEGG pathway meep03070
Organism: Methylomonas sp. EFPC1 (Prokaryotes > Bacteria > other Gammaproteobacteria > Methylomonas)
Projected from a reference pathway through KEGG orthologs, so not all of it need apply to this organism.
Only part of this genome's gene assignments is listed here.
Class: Environmental Information Processing > Membrane transport

[Genes]
* gspD (JWZ98_08025): general secretion pathway protein D [K02453]
* gspD (JWZ98_08320): general secretion pathway protein D [K02453]
* gspG (JWZ98_08040): general secretion pathway protein G [K02456]
* gspG (JWZ98_08360): general secretion pathway protein G [K02456]
* secB (JWZ98_01190): preprotein translocase subunit SecB [K03071]
* secE (JWZ98_03860): preprotein translocase subunit SecE [K03073]
* secF (JWZ98_19280): preprotein translocase subunit SecF [K03074]
* secG (JWZ98_16760): preprotein translocase subunit SecG [K03075]
* secY (JWZ98_04025): preprotein translocase subunit SecY [K03076]
* ffh (JWZ98_04250): signal recognition particle subunit SRP54 [K03106; EC 3.6.5.4]
* ftsY (JWZ98_13505): fused signal recognition particle receptor [K03110]
* tatA (JWZ98_00525): sec-independent protein translocase protein TatA [K03116]
* tatA (JWZ98_12875): sec-independent protein translocase protein TatA [K03116]
* tatB (JWZ98_00530): sec-independent protein translocase protein TatB [K03117]
* tatC (JWZ98_00535): sec-independent protein translocase protein TatC [K03118]
* virB10 (JWZ98_23055): type IV secretion system protein VirB10 [K03195]
* virB11 (JWZ98_23065): type IV secretion system protein VirB11 [K03196; EC 7.4.2.8]
* JWZ98_23015: hypothetical protein [K03200]
* yajC (JWZ98_16385): preprotein translocase subunit YajC [K03210]
* yidC (JWZ98_18825): YidC/Oxa1 family membrane protein insertase [K03217]
* tssM (JWZ98_20665): type VI secretion system protein ImpL [K11891]
* icmH (JWZ98_20670): type VI secretion system protein ImpK [K11892]
* tssI (JWZ98_20580): type VI secretion system secreted protein VgrG [K11904]
* tssJ (JWZ98_20525): type VI secretion system protein VasD [K11906]
* tssH (JWZ98_20615): type VI secretion system protein VasG [K11907]
* tagH (JWZ98_20680): type VI secretion system protein [K11913]
